A KEGG organism pathway
Organism: Pseudomonas sp. SD17-1 (Prokaryotes > Bacteria > other Gammaproteobacteria > Pseudomonas)
Projected from a reference pathway through KEGG orthologs, so not all of it need apply to this organism.
Only part of this genome's gene assignments is listed here.

[Reactions]
  Thiamin monophosphate => Thiamin diphosphate. ATP + Thiamin monophosphate <=> ADP + Thiamin diphosphate (R00617, EC 2.7.4.16). Catalysed by thiamine-monophosphate kinase: thiL (N0B28_23320).

The pathway described above: Thiamine metabolism - Pseudomonas sp. SD17-1
KEGG pathway psdd00730
Class: Metabolism > Metabolism of cofactors and vitamins
